Cardiolipin Biosynthesis CL(12:0/14:1(9Z)/14:1(11Z)/28:0) (PW006592)

Organism: Saccharomyces cerevisiae S288C
Source: YMDB

Proteins:
Probable 1-acyl-sn-glycerol-3-phosphate acyltransferase (SLC1, YDL052C, P33333); Glycerol-3-phosphate O-acyltransferase 1 (GPT1, YBL011W, P32784); Glycerol-3-phosphate O-acyltransferase 2 (GPT2, YKR067W, P36148); Lysophospholipid acyltransferase (ALE1, YOR175C, Q08548); CDP-diacylglycerol--glycerol-3-phosphate 3-phosphatidyltransferase (PGS1, YCL004W, P25578); Phosphatidate cytidylyltransferase (CDS1, YBR029C, P38221); Cardiolipin synthase (CRD1, YDL142C, Q07560); Lipase 5 (TGL5, YOR081C, Q12043); Lipase 4 (TGL4, YKR089C, P36165); Phosphatidylglycerophosphatase GEP4, mitochondrial (GEP4, YHR100C, P38812); Taz1p (N1NWI7); Cld1p (N1P9W4); Mitochondrial distribution and morphology protein 35 (MDM35, YKL053C-A, O60200); Mitochondrial distribution and morphology protein 10 (MDM10, YAL010C, P18409); Maintenance of mitochondrial morphology protein 1 (MMM1, YLL006W, P41800); Mitochondrial distribution and morphology protein 34 (MDM34, YGL219C, P53083); Phosphatidate cytidylyltransferase, mitochondrial (TAM41, YGR046W, P53230); Protein UPS1, mitochondrial (UPS1, YLR193C, Q05776); Lysophosphatidic acid:oleoyl-CoA acyltransferase 1 (LOA1, YPR139C, Q06508); Mitochondrial distribution and morphology protein 12 (MDM12, YOL009C, Q92328)

Metabolites:
Coenzyme A; Glycerol 3-phosphate; Pyrophosphate; LPA(16:0/0:0); Cytidine triphosphate; Palmityl-CoA; Dihydroxyacetone phosphate; Cytidine monophosphate; NADPH; NADP; hexadec-2-enoyl-CoA; palmitoyl-CoA; hydron; water; phosphate; PA(16:0/16:1(9Z)); CL(12:0/14:1(9Z)/14:1(11Z)/28:0); 1-MLCL(0:0/16:0/16:0/16:0); 2-MLCL(16:0/16:0/16:0/0:0); CDP-DG(12:0/14:1(9Z)); CDP-DG(14:1(11Z)/28:0); PA(12:0/14:1(9Z)); PGP(16:0/16:0); PG(16:0/16:0); Glycerone phosphate

Reactions of these enzymes among the pathway's metabolites:
1. PA(12:0/14:1(9Z)) + Hydrogen Ion + Cytidine triphosphate => Pyrophosphate + CDP-DG(12:0/14:1(9Z)); enzyme: Phosphatidate cytidylyltransferase (CDS1), Phosphatidate cytidylyltransferase, mitochondrial (TAM41)
2. CDP-DG(12:0/14:1(9Z)) + Glycerol 3-phosphate => PGP(16:0/16:0) + Hydrogen Ion + Cytidine monophosphate; enzyme: CDP-diacylglycerol--glycerol-3-phosphate 3-phosphatidyltransferase (PGS1)
3. PGP(16:0/16:0) + water => phosphate + PG(16:0/16:0); enzyme: Phosphatidylglycerophosphatase GEP4, mitochondrial (GEP4)
4. PG(16:0/16:0) + CDP-DG(14:1(11Z)/28:0) => Cytidine monophosphate + Hydrogen Ion + CL(12:0/14:1(9Z)/14:1(11Z)/28:0); enzyme: Cardiolipin synthase (CRD1)
5. CL(12:0/14:1(9Z)/14:1(11Z)/28:0) => 1-MLCL(0:0/16:0/16:0/16:0); enzyme: Cld1p (N1P9W4)
6. 2-MLCL(16:0/16:0/16:0/0:0) => CL(12:0/14:1(9Z)/14:1(11Z)/28:0); enzyme: Taz1p (N1NWI7)